Aromatic Compound degradation in an organism or community that the file does not name
Subsystem of SRR9275250.asm1 (Gibbons-Lab/2021_microbiome_course_data), a genome-scale metabolic model of an organism or community that the file does not name. It holds 4 reactions.
The model file names no subsystems; reactions are grouped by the subsystem or pathway that their identifiers have in BiGG, VMH, KEGG or MetaCyc, so a group may be only a fragment of its pathway.

- Coenzyme A + 4 H+ + O-Succinylbenzoyl-CoA <-> Benzoyl-CoA + Succinyl-CoA in the cytosol. Benzoylsuccinyl-CoA thiolase, no gene assigned. MetaNetX MNXR96324.
- Benzoate + 4 H+ + Succinyl-CoA <-> Benzoyl-CoA + Succinate in the cytosol. Succinyl:benzoate CoA transferase, no gene assigned. MetaNetX MNXR104614.
- 4-Hydroxybenzaldehyde + H2O + Nicotinamide adenine dinucleotide <-> 4-Hydroxybenzoate + 2 H+ + Nicotinamide adenine dinucleotide - reduced in the cytosol. 4-hydroxybenzaldehyde dehydrogenase (EC 1.2.1.28, 1.2.1.64), no gene assigned. Rhea 20305, 20306; KEGG R01293; MetaNetX MNXR105209.
- Benzaldehyde + H2O + Nicotinamide adenine dinucleotide <-> Benzoate + 2 H+ + Nicotinamide adenine dinucleotide - reduced in the cytosol. Benzaldehyde dehydrogenase (EC 1.2.1.28, 1.2.1.29), no gene assigned. Rhea 11840, 11841; KEGG R01419, R01486; MetaNetX MNXR96365.